W289_S348.asm1 (Gibbons-Lab/2023_cdiff_venturelli): Lipid Metabolism
Organism: an organism or community that the file does not name
5 reactions and 2 genes.
The model file names no subsystems; reactions are grouped by the subsystem or pathway that their identifiers have in BiGG, VMH, KEGG or MetaCyc, so a group may be only a fragment of its pathway.

reaction | equation | compartment | EC | gene rule | PMID
Glycerophosphodiester phosphodiesterase (Glycerophosphocholine) | Sn-Glycero-3-phosphocholine + H2O => Choline + Glycerol 3-phosphate + H+ | extracellular space | - | W289_S348_k141_11_34 | -
Glycerophosphodiester phosphodiesterase (Glycerophosphoethanolamine) | Glycerophosphoglycerol + H2O => Glycerol 3-phosphate + Glycerol + H+ | extracellular space | - | W289_S348_k141_11_34 | -
Glycerophosphodiester phosphodiesterase (Glycerophosphoserine) | Glycerophosphoserine + H2O => Glycerol 3-phosphate + H+ + L-Serine | extracellular space | - | W289_S348_k141_11_34 | -
Glycerophosphodiester phosphodiesterase (Glycerophosphoglycerol) | Glycerophosphoglycerol [extracellular space] + H2O [cytosol] => Glycerol 3-phosphate [cytosol] + Glycerol [cytosol] + H+ [cytosol] | several | - | W289_S348_k141_11_34 | -
NAD diphosphatase, peroxisomal | H2O + NAD+ <=> AMP + NMN + 2 H+ | cytosol | - | W289_S348_k141_18_136 | -

Genes: W289_S348_k141_11_34, W289_S348_k141_18_136